Sulfur cycle - Flagellatimonas centrodinii
KEGG pathway fce01320
Organism: Flagellatimonas centrodinii (Prokaryotes > Bacteria > other Gammaproteobacteria > Flagellatimonas)
Genes are placed on KEGG's reference pathway by orthology. The organism may not use every step.
Class: Pathway map

[Reactions]
Sulfate => Adenylyl sulfate. ATP + Sulfate <=> Diphosphate + Adenylyl sulfate (R00529, EC 2.7.7.4). Catalysed by sulfate adenylyltransferase: sat (JN531_008180).
3'-Phosphoadenylyl sulfate => Sulfite. Thioredoxin + 3'-Phosphoadenylyl sulfate <=> Thioredoxin disulfide + Sulfite + Adenosine 3',5'-bisphosphate (R02021, EC 1.8.4.8). Catalysed by phosphoadenosine phosphosulfate reductase: JN531_008480.
Sulfite => Hydrogen sulfide. Hydrogen sulfide + 3 NADP+ + 3 H2O <=> Sulfite + 3 NADPH + 3 H+ (R00858, EC 1.8.1.2). Catalysed by sulfite reductase (NADPH) hemoprotein beta-component: JN531_016515.
